A KEGG organism pathway
Organism: Hibiscus syriacus (Rose-of-Sharon) (Eukaryotes > Plants > Eudicots > Mallow family)
Derived from the reference map by orthology, which does not show that the pathway is active here.

[Reactions]
- trans-Cinnamate => 4-Coumarate. trans-Cinnamate + [Reduced NADPH---hemoprotein reductase] + Oxygen <=> 4-Coumarate + [Oxidized NADPH---hemoprotein reductase] + H2O (R02253, EC 1.14.14.91). Catalysed by trans-cinnamate 4-monooxygenase: 120125666, 120127373, 120186174, 120213114.
- 6-Hydroxyhexanoic acid => Adipate semialdehyde. 6-Hydroxyhexanoic acid + NADP+ <=> Adipate semialdehyde + NADPH + H+ (R05231, EC 1.1.1.2). Catalysed by alcohol dehydrogenase (NADP+): 120121965, 120128777, 120137272, 120137381, 120142427, 120143165, 120150858, 120150998, 120188171, 120202826, 120203741, 120215170.
- 1-Hydroxymethylnaphthalene => 1-Naphthaldehyde. 1-Hydroxymethylnaphthalene + NAD+ <=> 1-Naphthaldehyde + NADH + H+ (R06917, EC 1.1.1.1). Catalysed by S-(hydroxymethyl)glutathione dehydrogenase / alcohol dehydrogenase: 120126391, 120126901, 120130111, 120152149, 120153274, 120160738, 120165305, 120195178, 120198044, 120211002, 120211005.
- (2-Naphthyl)methanol => 2-Naphthaldehyde. (2-Naphthyl)methanol + NAD+ <=> 2-Naphthaldehyde + NADH + H+ (R06927, EC 1.1.1.1). Catalysed by S-(hydroxymethyl)glutathione dehydrogenase / alcohol dehydrogenase: 120126391, 120126901, 120130111, 120152149, 120153274, 120160738, 120165305, 120195178, 120198044, 120211002, 120211005.
- Cinnamoyl-CoA => p-Coumaroyl-CoA. Cinnamoyl-CoA + [Reduced NADPH---hemoprotein reductase] + Oxygen <=> p-Coumaroyl-CoA + [Oxidized NADPH---hemoprotein reductase] + H2O (R08815, EC 1.14.14.91). Catalysed by trans-cinnamate 4-monooxygenase: 120125666, 120127373, 120186174, 120213114.

This pathway is Degradation of aromatic compounds - Hibiscus syriacus (Rose-of-Sharon).
KEGG pathway hsyr01220
Class: Pathway map
